Cyanoamino acid metabolism - Desulfurococcus amylolyticus DSM 16532
KEGG pathway dfd00460
Organism: Desulfurococcus amylolyticus DSM 16532 (Prokaryotes > Archaea > Thermoproteota > Desulfurococcus)
Derived from the reference map by orthology, which does not show that the pathway is active here.
Class: Metabolism > Metabolism of other amino acids

Reactions:
L-Asparagine => L-Aspartate. L-Asparagine + H2O <=> L-Aspartate + Ammonia (R00485, EC 3.5.1.1). Catalysed by L-asparaginase / beta-aspartyl-peptidase: Desfe_0580.
3-Cyano-L-alanine => gamma-Glutamyl-beta-cyanoalanine. 3-Cyano-L-alanine + L-Glutamate <=> gamma-Glutamyl-beta-cyanoalanine + H2O (R03970, EC 2.3.2.2). Catalysed by gamma-glutamyltranspeptidase / glutathione hydrolase: Desfe_0277.
3-Aminopropiononitrile => gamma-Glutamyl-beta-aminopropiononitrile. 3-Aminopropiononitrile + L-Glutamate <=> gamma-Glutamyl-beta-aminopropiononitrile + H2O (R03971, EC 2.3.2.2). Catalysed by gamma-glutamyltranspeptidase / glutathione hydrolase: Desfe_0277.
Dhurrin => (S)-4-Hydroxymandelonitrile. Dhurrin + H2O <=> (S)-4-Hydroxymandelonitrile + beta-D-Glucose (R10035, EC 3.2.1.21). Catalysed by beta-glucosidase: Desfe_0624.
Glycine <=> L-Serine. 5,10-Methylenetetrahydrofolate + Glycine + H2O <=> Tetrahydrofolate + L-Serine (R00945, EC 2.1.2.1). Catalysed by glycine hydroxymethyltransferase: Desfe_0671.
Prunasin => Mandelonitrile. Prunasin + H2O <=> Mandelonitrile + D-Glucose (R02558, EC 3.2.1.21). Catalysed by beta-glucosidase: Desfe_0624.
Amygdalin => Prunasin. Prunasin + D-Glucose <=> Amygdalin + H2O (R02985, EC 3.2.1.21). Catalysed by beta-glucosidase: Desfe_0624.
Lotaustralin => (2R)-2-Hydroxy-2-methylbutanenitrile. Lotaustralin + H2O <=> (2R)-2-Hydroxy-2-methylbutanenitrile + beta-D-Glucose (R10039, EC 3.2.1.21). Catalysed by beta-glucosidase: Desfe_0624.
Linamarin => Acetone cyanohydrin. Linamarin + H2O <=> Acetone cyanohydrin + beta-D-Glucose (R10040, EC 3.2.1.21). Catalysed by beta-glucosidase: Desfe_0624.
